Bekaert2010_macaque_inferred_metabolic_network (BioModels MODEL1008120001): Reactions with no subsystem (part 6 of 9)
Organism: Macaca mulatta
677 reactions.

457. ISO_549
   keratan sulfate I biosynthesis, precursor 25_C199H319N14O163S7X + keratan sulfate II biosynthesis, precursor 8_C83H134N7O61SX + keratan sulfate I biosynthesis, precursor 31_C227H363N16O189S9X + keratan sulfate I biosynthesis, precursor 28_C213H341N15O176S8X + keratan sulfate I biosynthesis, precursor 7_C115H187N8O85SX + keratan sulfate I biosynthesis, precursor 10_C129H209N9O98S2X + 15 3'-Phosphoadenylyl sulfate_C10H11N5O13P2S + keratan sulfate II biosynthesis, precursor 5_C61H99N5O43X + keratan sulfate II biosynthesis, precursor 8_C75H121N6O56SX + keratan sulfate I biosynthesis, precursor 22_C185H297N13O150S6X + keratan sulfate I biosynthesis, precursor 13_C143H231N10O111S3X + keratan sulfate I biosynthesis, precursor 4_C101H165N7O72X + keratan sulfate II biosynthesis, precursor 5_C69H112N6O48X + keratan sulfate I biosynthesis, precursor 34_C241H385N17O202S10X + keratan sulfate I biosynthesis, precursor 16_C157H253N11O124S4X + keratan sulfate I biosynthesis, precursor 19_C171H275N12O137S5X → keratan sulfate II biosynthesis, precursor 9_C83H133N7O64S2X + keratan sulfate I biosynthesis, precursor 5_C101H164N7O75SX + keratan sulfate I biosynthesis, precursor 17_C157H252N11O127S5X + 15 H+_H + keratan sulfate I biosynthesis, precursor 14_C143H230N10O114S4X + keratan sulfate I biosynthesis, precursor 11_C129H208N9O101S3X + keratan sulfate I biosynthesis, precursor 29_C213H340N15O179S9X + keratan sulfate II biosynthesis, precursor 6_C61H98N5O46SX + keratan sulfate I biosynthesis, precursor 26_C199H318N14O166S8X + keratan sulfate I biosynthesis, precursor 32_C227H362N16O192S10X + 15 Adenosine 3',5'-bisphosphate_C10H11N5O10P2 + keratan sulfate I biosynthesis, precursor 20_C171H274N12O140S6X + keratan sulfate I biosynthesis, precursor 23_C185H296N13O153S7X + keratan sulfate I biosynthesis, precursor 35_C241H384N17O205S11X + keratan sulfate I biosynthesis, precursor 8_C115H186N8O88S2X + keratan sulfate II biosynthesis, precursor 9_C75H120N6O59S2X + keratan sulfate II biosynthesis, precursor 6_C69H111N6O51SX  (GolgiApparatus)

458. ISO_115, EC 2.4.1.38, 2.4.1.22
   keratan sulfate II biosynthesis, precursor 3_C55H89N5O38X + Core 4_C24H40N3O15X + keratan sulfate II biosynthesis, precursor 9_C83H133N7O64S2X + keratan sulfate I biosynthesis, precursor 5_C101H164N7O75SX + keratan sulfate I biosynthesis, precursor 17_C157H252N11O127S5X + keratan sulfate I biosynthesis, precursor 14_C143H230N10O114S4X + keratan sulfate I biosynthesis, precursor 11_C129H208N9O101S3X + N4-{N-Acetyl-beta-D-glucosaminyl-(1,2)-alpha-D-mannosyl-(1,3)-[N-acetyl-beta-D-glucosaminyl-(1,2)-alpha-D-mannosyl-(1,6)]-beta-D-mannosyl-(1,4)-N-acetyl-beta-D-glucosaminyl-(1,4)-[alpha-L-fucosyl-(1,6)]-N-acetyl-beta-D-glucosaminyl}asparagine_C56H93N4O39X + keratan sulfate I biosynthesis, precursor 29_C213H340N15O179S9X + D-Glucose_C6H12O6 + keratan sulfate II biosynthesis, precursor 6_C61H98N5O46SX + keratan sulfate I biosynthesis, precursor 26_C199H318N14O166S8X + keratan sulfate I biosynthesis, precursor 2_C87H142N6O62X + keratan sulfate I biosynthesis, precursor 32_C227H362N16O192S10X + keratan sulfate II biosynthesis, precursor 3_C47H76N4O33X + keratan sulfate II biosynthesis, precursor 1_C33H53N3O23X + keratan sulfate I biosynthesis, precursor 20_C171H274N12O140S6X + keratan sulfate I biosynthesis, precursor 35_C241H384N17O205S11X + keratan sulfate I biosynthesis, precursor 23_C185H296N13O153S7X + keratan sulfate I biosynthesis, precursor 8_C115H186N8O88S2X + 24 UDPgalactose_C15H22N2O17P2 + keratan sulfate II biosynthesis, precursor 9_C75H120N6O59S2X + keratan sulfate II biosynthesis, precursor 6_C69H111N6O51SX → keratan sulfate I biosynthesis, precursor 30_C219H350N15O184S9X + keratan sulfate II biosynthesis, precursor 10_C89H143N7O69S2X + keratan sulfate I biosynthesis, precursor 27_C205H328N14O171S8X + keratan sulfate I biosynthesis, precursor 3_C93H152N6O67X + keratan sulfate II biosynthesis, precursor 7_C75H121N6O56SX + keratan sulfate I biosynthesis, precursor 24_C191H306N13O158S7X + keratan sulfate I biosynthesis, precursor 12_C135H218N9O106S3X + Lactose_C12H22O11 + keratan sulfate II biosynthesis, precursor 1_C36H60N3O25X + 24 UDP_C9H11N2O12P2 + {[galactosyl-(1,4)-N-Acetyl-glucosaminyl-(1,2)-mannosyl-(1,3)-],[N-acetyl-glucosaminyl-(1,2)-mannosyl-(1,6)-]mannosyl-(1,4)-N-acetyl-glucosaminyl-(1,4)-[fucosyl-(1,6)]-N-acetyl-glucosaminyl}asparagine_C68H113N4O49X + 24 H+_H + keratan sulfate I biosynthesis, precursor 33_C233H372N16O197S10X + keratan sulfate I biosynthesis, precursor 18_C163H262N11O132S5X + keratan sulfate I biosynthesis, precursor 9_C121H196N8O93S2X + keratan sulfate II biosynthesis, precursor 7_C67H108N5O51SX + keratan sulfate I biosynthesis, precursor 15_C149H240N10O119S4X + keratan sulfate I biosynthesis, precursor 36_C247H394N17O210S11X + keratan sulfate II biosynthesis, precursor 2_C39H63N3O28X + keratan sulfate II biosynthesis, precursor 4_C61H99N5O43X + keratan sulfate II biosynthesis, precursor 4_C53H86N4O38X + keratan sulfate II biosynthesis, precursor 10_C81H130N6O64S2X + keratan sulfate I biosynthesis, precursor 6_C107H174N7O80SX + keratan sulfate I biosynthesis, precursor 21_C177H284N12O145S6X  (GolgiApparatus)

459. ISO_683, EC 2.4.1.149
   keratan sulfate I biosynthesis, precursor 30_C219H350N15O184S9X + keratan sulfate I biosynthesis, precursor 27_C205H328N14O171S8X + keratan sulfate I biosynthesis, precursor 3_C93H152N6O67X + keratan sulfate II biosynthesis, precursor 7_C75H121N6O56SX + keratan sulfate I biosynthesis, precursor 24_C191H306N13O158S7X + keratan sulfate I biosynthesis, precursor 12_C135H218N9O106S3X + keratan sulfate I biosynthesis, precursor 1_C79H129N5O57X + 18 UDP-N-acetyl-D-glucosamine_C17H25N3O17P2 + keratan sulfate I biosynthesis, precursor 33_C233H372N16O197S10X + keratan sulfate I biosynthesis, precursor 9_C121H196N8O93S2X + keratan sulfate I biosynthesis, precursor 18_C163H262N11O132S5X + keratan sulfate II biosynthesis, precursor 7_C67H108N5O51SX + keratan sulfate I biosynthesis, precursor 15_C149H240N10O119S4X + keratan sulfate II biosynthesis, precursor 2_C39H63N3O28X + keratan sulfate II boisynthesis, precursor 2_C47H76N4O33X + keratan sulfate II biosynthesis, precursor 4_C61H99N5O43X + keratan sulfate II biosynthesis, precursor 4_C53H86N4O38X + keratan sulfate I biosynthesis, precursor 6_C107H174N7O80SX + keratan sulfate I biosynthesis, precursor 21_C177H284N12O145S6X → keratan sulfate II biosynthesis, precursor 3_C55H89N5O38X + keratan sulfate I biosynthesis, precursor 25_C199H319N14O163S7X + keratan sulfate II biosynthesis, precursor 8_C83H134N7O61SX + keratan sulfate I biosynthesis, precursor 31_C227H363N16O189S9X + keratan sulfate I biosynthesis, precursor 28_C213H341N15O176S8X + 18 UDP_C9H11N2O12P2 + keratan sulfate I biosynthesis, precursor 7_C115H187N8O85SX + 18 H+_H + keratan sulfate I biosynthesis, precursor 10_C129H209N9O98S2X + keratan sulfate II biosynthesis, precursor 5_C61H99N5O43X + keratan sulfate II biosynthesis, precursor 8_C75H121N6O56SX + keratan sulfate I biosynthesis, precursor 22_C185H297N13O150S6X + keratan sulfate I biosynthesis, precursor 2_C87H142N6O62X + keratan sulfate II biosynthesis, precursor 3_C47H76N4O33X + keratan sulfate I biosynthesis, precursor 13_C143H231N10O111S3X + keratan sulfate I biosynthesis, precursor 4_C101H165N7O72X + keratan sulfate II biosynthesis, precursor 5_C69H112N6O48X + keratan sulfate I biosynthesis, precursor 34_C241H385N17O202S10X + keratan sulfate I biosynthesis, precursor 16_C157H253N11O124S4X + keratan sulfate I biosynthesis, precursor 19_C171H275N12O137S5X  (GolgiApparatus)

460. ISO_696, EC 2.4.1.38
   keratan sulfate II biosynthesis, precursor 3_C55H89N5O38X + Core 4_C24H40N3O15X + keratan sulfate II biosynthesis, precursor 9_C83H133N7O64S2X + keratan sulfate I biosynthesis, precursor 5_C101H164N7O75SX + keratan sulfate I biosynthesis, precursor 17_C157H252N11O127S5X + keratan sulfate I biosynthesis, precursor 14_C143H230N10O114S4X + keratan sulfate I biosynthesis, precursor 11_C129H208N9O101S3X + N4-{N-Acetyl-beta-D-glucosaminyl-(1,2)-alpha-D-mannosyl-(1,3)-[N-acetyl-beta-D-glucosaminyl-(1,2)-alpha-D-mannosyl-(1,6)]-beta-D-mannosyl-(1,4)-N-acetyl-beta-D-glucosaminyl-(1,4)-[alpha-L-fucosyl-(1,6)]-N-acetyl-beta-D-glucosaminyl}asparagine_C56H93N4O39X + keratan sulfate I biosynthesis, precursor 29_C213H340N15O179S9X + keratan sulfate II biosynthesis, precursor 6_C61H98N5O46SX + keratan sulfate I biosynthesis, precursor 26_C199H318N14O166S8X + keratan sulfate I biosynthesis, precursor 2_C87H142N6O62X + keratan sulfate I biosynthesis, precursor 32_C227H362N16O192S10X + keratan sulfate II biosynthesis, precursor 3_C47H76N4O33X + keratan sulfate II biosynthesis, precursor 1_C33H53N3O23X + keratan sulfate I biosynthesis, precursor 20_C171H274N12O140S6X + keratan sulfate I biosynthesis, precursor 35_C241H384N17O205S11X + keratan sulfate I biosynthesis, precursor 23_C185H296N13O153S7X + keratan sulfate I biosynthesis, precursor 8_C115H186N8O88S2X + 23 UDPgalactose_C15H22N2O17P2 + keratan sulfate II biosynthesis, precursor 9_C75H120N6O59S2X + keratan sulfate II biosynthesis, precursor 6_C69H111N6O51SX → keratan sulfate I biosynthesis, precursor 30_C219H350N15O184S9X + keratan sulfate II biosynthesis, precursor 10_C89H143N7O69S2X + keratan sulfate I biosynthesis, precursor 27_C205H328N14O171S8X + keratan sulfate I biosynthesis, precursor 3_C93H152N6O67X + keratan sulfate II biosynthesis, precursor 7_C75H121N6O56SX + keratan sulfate I biosynthesis, precursor 24_C191H306N13O158S7X + keratan sulfate I biosynthesis, precursor 12_C135H218N9O106S3X + keratan sulfate II biosynthesis, precursor 1_C36H60N3O25X + 23 UDP_C9H11N2O12P2 + {[galactosyl-(1,4)-N-Acetyl-glucosaminyl-(1,2)-mannosyl-(1,3)-],[N-acetyl-glucosaminyl-(1,2)-mannosyl-(1,6)-]mannosyl-(1,4)-N-acetyl-glucosaminyl-(1,4)-[fucosyl-(1,6)]-N-acetyl-glucosaminyl}asparagine_C68H113N4O49X + 23 H+_H + keratan sulfate I biosynthesis, precursor 33_C233H372N16O197S10X + keratan sulfate I biosynthesis, precursor 18_C163H262N11O132S5X + keratan sulfate I biosynthesis, precursor 9_C121H196N8O93S2X + keratan sulfate II biosynthesis, precursor 7_C67H108N5O51SX + keratan sulfate I biosynthesis, precursor 15_C149H240N10O119S4X + keratan sulfate I biosynthesis, precursor 36_C247H394N17O210S11X + keratan sulfate II biosynthesis, precursor 2_C39H63N3O28X + keratan sulfate II biosynthesis, precursor 4_C61H99N5O43X + keratan sulfate II biosynthesis, precursor 4_C53H86N4O38X + keratan sulfate II biosynthesis, precursor 10_C81H130N6O64S2X + keratan sulfate I biosynthesis, precursor 6_C107H174N7O80SX + keratan sulfate I biosynthesis, precursor 21_C177H284N12O145S6X  (GolgiApparatus)

461. ISO_833
   keratan sulfate II biosynthesis, precursor 10_C89H143N7O69S2X + keratan sulfate I biosynthesis, precursor 36_C247H394N17O210S11X + 3 3'-Phosphoadenylyl sulfate_C10H11N5O13P2S + keratan sulfate II biosynthesis, precursor 10_C81H130N6O64S2X → keratan sulfate I_C247H393N17O213S12X + 3 Adenosine 3',5'-bisphosphate_C10H11N5O10P2 + keratan sulfate II (core 2-linked)_C81H129N6O67S3X + keratan sulfate II (core 4-linked)_C89H142N7O72S3X + 3 H+_H  (GolgiApparatus)

462. ISO_447, EC 2.8.2.17
   keratan sulfate II biosynthesis, precursor 10_C89H143N7O69S2X + chondroitin sulfate D (GlcNAc6S-GlcA2S), precursor 4_C45H66N2O45S3X + chondroitin sulfate C (GalNAc6S-GlcA), precursor 3_C45H67N2O42S2X + 8 3'-Phosphoadenylyl sulfate_C10H11N5O13P2S + chondroitin sulfate precursor (GalNAc-GlcA-(Gal)2-Xyl-L-Ser (protein))_C31H49NO25X + chondroitin sulfate E (GalNAc4,6diS-GlcA), precursor 4_C45H65N2O48S4X + keratan sulfate I biosynthesis, precursor 36_C247H394N17O210S11X + keratan sulfate II biosynthesis, precursor 10_C81H130N6O64S2X → keratan sulfate I_C247H393N17O213S12X + chondroitin sulfate C (GalNAc6S-GlcA) and D (GlcNAc6S-GlcA2S), precursor 1_C31H47NO31S2X + chondroitin sulfate C (GalNAc6S-GlcA) proteoglycan_C45H66N2O45S3X + 8 H+_H + chondroitin sulfate D (GlcNAc6S-GlcA2S), precursor 5_C45H65N2O48S4X + 8 Adenosine 3',5'-bisphosphate_C10H11N5O10P2 + keratan sulfate II (core 2-linked)_C81H129N6O67S3X + keratan sulfate II (core 4-linked)_C89H142N7O72S3X + chondroitin sulfate E (GalNAc4,6diS-GlcA), precursor 5b_C45H64N2O51S5X  (GolgiApparatus)

463. ISO_454, EC 2.4.1.175
   chondroitin sulfate A (GalNAc4S-GlcA), B (IdoA2S-GalNAc4S), and E (GalNAc4,6diS-GlcA), precursor 1_C31H47NO31S2X + chondroitin sulfate D (GlcNAc6S-GlcA2S) precursor 2_C31H46NO34S3X + chondroitin sulfate D (GlcNAc6S-GlcA2S), precursor 3_C37H53NO40S3X + 4 UDP-N-acetyl-D-glucosamine_C17H25N3O17P2 + chondroitin sulfate E (GalNAc4,6diS-GlcA), precursor 3_C37H52NO43S4X + 4 UDP-D-glucuronate_C15H19N2O18P2 + chondroitin sulfate C (GalNAc6S-GlcA) and D (GlcNAc6S-GlcA2S), precursor 1_C31H47NO31S2X + chondroitin sulfate A (GalNAc4S-GlcA) and B (IdoA2S-GalNAc4S), precursor 2_C37H54NO37S2X + chondroitin sulfate C (GalNAc6S-GlcA), precursor 2_C37H54NO37S2X + chondroitin sulfate E (GalNAc4,6diS-GlcA), precursor 2_C31H45NO37S4X → chondroitin sulfate A (GalNAc4S-GlcA) and B (IdoA2S-GalNAc4S), precursor 3_C45H67N2O42S2X + 8 UDP_C9H11N2O12P2 + 8 H+_H + chondroitin sulfate E (GalNAc4,6diS-GlcA), precursor 4_C45H65N2O48S4X + chondroitin sulfate D (GlcNAc6S-GlcA2S), precursor 3_C37H53NO40S3X + chondroitin sulfate E (GalNAc4,6diS-GlcA), precursor 3_C37H52NO43S4X + chondroitin sulfate D (GlcNAc6S-GlcA2S), precursor 4_C45H66N2O45S3X + chondroitin sulfate C (GalNAc6S-GlcA), precursor 3_C45H67N2O42S2X + chondroitin sulfate A (GalNAc4S-GlcA) and B (IdoA2S-GalNAc4S), precursor 2_C37H54NO37S2X + chondroitin sulfate C (GalNAc6S-GlcA), precursor 2_C37H54NO37S2X  (GolgiApparatus)

464. ISO_635, EC 2.4.1.174, 2.4.1.175
   chondroitin sulfate D (GlcNAc6S-GlcA2S), precursor 3_C37H53NO40S3X + chondroitin sulfate C (GalNAc6S-GlcA), precursor 2_C37H54NO37S2X + 4 UDP-N-acetyl-D-glucosamine_C17H25N3O17P2 + chondroitin sulfate E (GalNAc4,6diS-GlcA), precursor 3_C37H52NO43S4X + UDP-N-acetyl-D-galactosamine_C17H25N3O17P2 + chondroitin sulfate/heparan sulfate linkage region (GlcA-(Gal)2-Xyl-L-Ser (protein))_C23H36O20X + chondroitin sulfate A (GalNAc4S-GlcA) and B (IdoA2S-GalNAc4S), precursor 2_C37H54NO37S2X → chondroitin sulfate D (GlcNAc6S-GlcA2S), precursor 4_C45H66N2O45S3X + 5 UDP_C9H11N2O12P2 + 5 H+_H + chondroitin sulfate C (GalNAc6S-GlcA), precursor 3_C45H67N2O42S2X + chondroitin sulfate A (GalNAc4S-GlcA) and B (IdoA2S-GalNAc4S), precursor 3_C45H67N2O42S2X + chondroitin sulfate E (GalNAc4,6diS-GlcA), precursor 4_C45H65N2O48S4X + chondroitin sulfate precursor (GalNAc-GlcA-(Gal)2-Xyl-L-Ser (protein))_C31H49NO25X  (GolgiApparatus)

465. ISO_554, EC 2.8.2.5
   chondroitin sulfate B (IdoA2S-GalNAc4S), precursor 4_C45H67N2O42S2X + 5 3'-Phosphoadenylyl sulfate_C10H11N5O13P2S + chondroitin sulfate A (GalNAc4S-GlcA) and B (IdoA2S-GalNAc4S), precursor 3_C45H67N2O42S2X + chondroitin sulfate E (GalNAc4,6diS-GlcA), precursor 4_C45H65N2O48S4X + chondroitin sulfate precursor (GalNAc-GlcA-(Gal)2-Xyl-L-Ser (protein))_C31H49NO25X → chondroitin sulfate A (GalNAc4S-GlcA) proteoglycan_C45H66N2O45S3X + 5 H+_H + chondroitin sulfate A (GalNAc4S-GlcA), B (IdoA2S-GalNAc4S), and E (GalNAc4,6diS-GlcA), precursor 1_C31H47NO31S2X + chondroitin sulfate E (GalNAc4,6diS-GlcA), precursor 5a_C45H64N2O51S5X + 5 Adenosine 3',5'-bisphosphate_C10H11N5O10P2 + chondroitin sulfate B (IdoA2S-GalNAc4s), precursor 5_C45H66N2O45S3X  (GolgiApparatus)

466. ISO_632, EC 2.8.2.17
   chondroitin sulfate D (GlcNAc6S-GlcA2S), precursor 4_C45H66N2O45S3X + chondroitin sulfate A (GalNAc4S-GlcA), B (IdoA2S-GalNAc4S), and E (GalNAc4,6diS-GlcA), precursor 1_C31H47NO31S2X + chondroitin sulfate C (GalNAc6S-GlcA), precursor 3_C45H67N2O42S2X + 8 3'-Phosphoadenylyl sulfate_C10H11N5O13P2S + chondroitin sulfate E (GalNAc4,6diS-GlcA), precursor 5a_C45H64N2O51S5X + chondroitin sulfate precursor (GalNAc-GlcA-(Gal)2-Xyl-L-Ser (protein))_C31H49NO25X + chondroitin sulfate E (GalNAc4,6diS-GlcA), precursor 4_C45H65N2O48S4X → chondroitin sulfate C (GalNAc6S-GlcA) and D (GlcNAc6S-GlcA2S), precursor 1_C31H47NO31S2X + chondroitin sulfate C (GalNAc6S-GlcA) proteoglycan_C45H66N2O45S3X + 8 H+_H + chondroitin sulfate D (GlcNAc6S-GlcA2S), precursor 5_C45H65N2O48S4X + 8 Adenosine 3',5'-bisphosphate_C10H11N5O10P2 + chondroitin sulfate E (GalNAc4,6diS-GlcA), precursor 5b_C45H64N2O51S5X + chondroitin sulfate E (GalNAc4,6diS-GlcA) proteoglycan_C45H63N2O54S6X + chondroitin sulfate E (GalNAc4,6diS-GlcA), precursor 2_C31H45NO37S4X  (GolgiApparatus)

467. ISO_346
   chondroitin sulfate C (GalNAc6S-GlcA) and D (GlcNAc6S-GlcA2S), precursor 1_C31H47NO31S2X + 3 3'-Phosphoadenylyl sulfate_C10H11N5O13P2S + chondroitin sulfate D (GlcNAc6S-GlcA2S), precursor 5_C45H65N2O48S4X + chondroitin sulfate B (IdoA2S-GalNAc4s), precursor 5_C45H66N2O45S3X → 3 H+_H + chondroitin sulfate D (GlcNAc6S-GlcA2S) precursor 2_C31H46NO34S3X + chondroitin sulfate B / dermatan sulfate (IdoA2S-GalNAc4S) proteoglycan_C45H65N2O48S4X + 3 Adenosine 3',5'-bisphosphate_C10H11N5O10P2 + chondroitin sulfate D (GlcNAc6S-GlcA2S) proteoglycan_C45H64N2O51S5X  (GolgiApparatus)

468. ISO_54
   chondroitin sulfate C (GalNAc6S-GlcA) and D (GlcNAc6S-GlcA2S), precursor 1_C31H47NO31S2X + chondroitin sulfate A (GalNAc4S-GlcA), B (IdoA2S-GalNAc4S), and E (GalNAc4,6diS-GlcA), precursor 1_C31H47NO31S2X + chondroitin sulfate D (GlcNAc6S-GlcA2S) precursor 2_C31H46NO34S3X + 4 UDP-D-glucuronate_C15H19N2O18P2 + chondroitin sulfate E (GalNAc4,6diS-GlcA), precursor 2_C31H45NO37S4X → chondroitin sulfate D (GlcNAc6S-GlcA2S), precursor 3_C37H53NO40S3X + chondroitin sulfate C (GalNAc6S-GlcA), precursor 2_C37H54NO37S2X + 4 UDP_C9H11N2O12P2 + 4 H+_H + chondroitin sulfate E (GalNAc4,6diS-GlcA), precursor 3_C37H52NO43S4X + chondroitin sulfate A (GalNAc4S-GlcA) and B (IdoA2S-GalNAc4S), precursor 2_C37H54NO37S2X  (GolgiApparatus)

469. ISO_29, EC 2.4.99.4
   3 CMP-N-acetylneuraminate_C20H29N4O16P + keratan sulfate II biosynthesis, precursor 1_C36H60N3O25X + Core 2_C22H37N2O15X + T antigen (core 1)_C14H24NO10X → keratan sulfate II biosynthesis, precursor 1_C33H53N3O23X + sialyl-T antigen_C25H40N2O18X + keratan sulfate II boisynthesis, precursor 2_C47H76N4O33X + 3 H+_H + 3 CMP_C9H12N3O8P  (GolgiApparatus)

470. ISO_108, EC 2.4.99.3
   sialyl-T antigen_C25H40N2O18X + 2 CMP-N-acetylneuraminate_C20H29N4O16P + Tn antigen_C8H14NO5X → disialyl-T antigen_C36H56N3O26X + 2 H+_H + sialyl-Tn antigen_C19H30N2O13X + 2 CMP_C9H12N3O8P  (GolgiApparatus)

471. ISO_688, EC 2.4.99.4
   galactosylgloboside (homo sapiens)_C50H89N2O27FULLRCO + ganglioside GM1 (homo sapiens)_C55H95N3O30FULLRCO + 6 CMP-N-acetylneuraminate_C20H29N4O16P + keratan sulfate II biosynthesis, precursor 1_C36H60N3O25X + GA1 (homo sapiens)_C44H79N2O22FULLRCO + GD1b (homo sapiens)_C66H111N4O38FULLRCO + Core 2_C22H37N2O15X → GD1a (homo sapiens)_C66H111N4O38FULLRCO + 6 H+_H + sialyl galactosylgloboside (homo sapiens)_C61H105N3O35FULLRCO + GM1b (homo sapiens)_C55H95N3O30FULLRCO + keratan sulfate II biosynthesis, precursor 1_C33H53N3O23X + keratan sulfate II boisynthesis, precursor 2_C47H76N4O33X + 6 CMP_C9H12N3O8P + GT1b (homo sapiens)_C77H127N5O46FULLRCO  (GolgiApparatus)

472. ISO_342, EC 2.4.99.8
   2 CMP-N-acetylneuraminate_C20H29N4O16P + sialyl galactosylgloboside (homo sapiens)_C61H105N3O35FULLRCO + ganglioside GM3 (homo sapiens)_C41H72N2O20FULLRCO → 2 H+_H + disialyl galactosylgloboside (homo sapiens)_C72H121N4O43FULLRCO + 2 CMP_C9H12N3O8P + GD3 (homo sapiens)_C52H88N3O28FULLRCO  (GolgiApparatus)

473. ISO_234, EC 2.4.99.8
   GD1a (homo sapiens)_C66H111N4O38FULLRCO + GM1b (homo sapiens)_C55H95N3O30FULLRCO + 6 CMP-N-acetylneuraminate_C20H29N4O16P + Sialyl-3-paragloboside_C55H95N3O30FULLRCO + GQ1c (homo sapiens)_C88H143N6O54FULLRCO + GT1b (homo sapiens)_C77H127N5O46FULLRCO + GD3 (homo sapiens)_C52H88N3O28FULLRCO → GP1c alpha (homo sapiens)_C99H159N7O62FULLRCO + GT1a (homo sapiens)_C77H127N5O46FULLRCO + 3',8'-LD1 + 6 H+_H + 6 CMP_C9H12N3O8P + GD1c (homo sapiens)_C66H111N4O38FULLRCO + GQ1b (homo sapiens)_C88H143N6O54FULLRCO + GT3 (homo sapiens)_C63H104N4O36FULLRCO  (GolgiApparatus)

474. ISO_546, EC 2.4.1.92
   GT3 (homo sapiens)_C63H104N4O36FULLRCO + galactosyl glucosyl ceramide_C30H56NO12FULLRCO + 4 UDP-N-acetyl-D-galactosamine_C17H25N3O17P2 + ganglioside GM3 (homo sapiens)_C41H72N2O20FULLRCO + GD3 (homo sapiens)_C52H88N3O28FULLRCO → GD2 (homo sapiens)_C60H101N4O33FULLRCO + 4 UDP_C9H11N2O12P2 + 4 H+_H + GA2 (homo sapiens)_C38H69N2O17FULLRCO + GT2 (homo sapiens)_C71H117N5O41FULLRCO + ganglioside GM2 (homo sapiens)_C49H85N3O25FULLRCO  (GolgiApparatus)

475. ISO_938, EC 2.4.1.62
   GD2 (homo sapiens)_C60H101N4O33FULLRCO + GA2 (homo sapiens)_C38H69N2O17FULLRCO + GT2 (homo sapiens)_C71H117N5O41FULLRCO + ganglioside GM2 (homo sapiens)_C49H85N3O25FULLRCO + 4 UDPgalactose_C15H22N2O17P2 → ganglioside GM1 (homo sapiens)_C55H95N3O30FULLRCO + 4 UDP_C9H11N2O12P2 + 4 H+_H + GA1 (homo sapiens)_C44H79N2O22FULLRCO + GT1c (homo sapiens)_C77H127N5O46FULLRCO + GD1b (homo sapiens)_C66H111N4O38FULLRCO  (GolgiApparatus)

476. ISO_111
   8 CMP-N-acetylneuraminate_C20H29N4O16P + GD1a (homo sapiens)_C66H111N4O38FULLRCO + GT1aalpha (homo sapiens)_C77H127N5O46FULLRCO + GA2 (homo sapiens)_C38H69N2O17FULLRCO + 2 sialyl galactosylgloboside (homo sapiens)_C61H105N3O35FULLRCO + GM1alpha (homo sapiens)_C55H95N3O30FULLRCO + GT1c (homo sapiens)_C77H127N5O46FULLRCO + GQ1c (homo sapiens)_C88H143N6O54FULLRCO → GP1c (homo sapiens)_C99H159N7O62FULLRCO + 8 H+_H + GQ1balpha (homo sapiens)_C88H143N6O54FULLRCO + sialyl (2,3) sialyl (2,6) galactosylgloboside (homo sapiens)_C72H121N4O43FULLRCO + GT1aalpha (homo sapiens)_C77H127N5O46FULLRCO + sialyl (1,3) sialyl (2,6) galactosylgloboside (homo sapiens)_C72H121N4O43FULLRCO + GQ1c (homo sapiens)_C88H143N6O54FULLRCO + 8 CMP_C9H12N3O8P + GM2alpha (homo sapiens)_C49H85N3O25FULLRCO + GD1beta (homo sapiens)_C66H111N4O38FULLRCO  (GolgiApparatus)

477. ISO_713
   GD1a (homo sapiens)_C66H111N4O38FULLRCO + 3 CMP-N-acetylneuraminate_C20H29N4O16P + GM1b (homo sapiens)_C55H95N3O30FULLRCO + GT1b (homo sapiens)_C77H127N5O46FULLRCO → 3 H+_H + GQ1balpha (homo sapiens)_C88H143N6O54FULLRCO + GD1a (homo sapiens)_C66H111N4O38FULLRCO + GT1aalpha (homo sapiens)_C77H127N5O46FULLRCO + 3 CMP_C9H12N3O8P  (GolgiApparatus)

478. Alpha-N-acetylgalactosaminide alpha-2,6-sialyltransferase 3 (ISO_405)
   CMP-N-acetylneuraminate_C20H29N4O16P + GM1b (homo sapiens)_C55H95N3O30FULLRCO → H+_H + GD1a (homo sapiens)_C66H111N4O38FULLRCO + CMP_C9H12N3O8P  (GolgiApparatus)

479. ISO_321, EC 2.4.99.4
   2 CMP-N-acetylneuraminate_C20H29N4O16P + keratan sulfate II biosynthesis, precursor 1_C36H60N3O25X + Core 2_C22H37N2O15X → 2 H+_H + keratan sulfate II biosynthesis, precursor 1_C33H53N3O23X + keratan sulfate II boisynthesis, precursor 2_C47H76N4O33X + 2 CMP_C9H12N3O8P  (GolgiApparatus)

480. beta-galactoside alpha-2,6-sialyltransferase (ISO_124), EC 2.4.99.1
   2 CMP-N-acetylneuraminate_C20H29N4O16P + {[galactosyl-(1,4)-N-Acetyl-glucosaminyl-(1,2)-mannosyl-(1,3)-],[N-acetyl-glucosaminyl-(1,2)-mannosyl-(1,6)-]mannosyl-(1,4)-N-acetyl-glucosaminyl-(1,4)-[fucosyl-(1,6)]-N-acetyl-glucosaminyl}asparagine_C68H113N4O49X → 2 H+_H + 2 CMP_C9H12N3O8P + PA6_C90H145N6O65X  (GolgiApparatus)

481. ISO_474, EC 2.4.99.6
   2 CMP-N-acetylneuraminate_C20H29N4O16P + {[galactosyl-(1,4)-N-Acetyl-glucosaminyl-(1,2)-mannosyl-(1,3)-],[N-acetyl-glucosaminyl-(1,2)-mannosyl-(1,6)-]mannosyl-(1,4)-N-acetyl-glucosaminyl-(1,4)-[fucosyl-(1,6)]-N-acetyl-glucosaminyl}asparagine_C68H113N4O49X + Lc4Cer_C44H79N2O22FULLRCO → keratan sulfate I biosynthesis, precursor 1_C79H129N5O57X + 2 H+_H + (Gal)3 (Glc)1 (GlcNAc)1 (Cer)1_C55H95N3O30FULLRCO + 2 CMP_C9H12N3O8P  (GolgiApparatus)

482. ISO_801, EC 2.4.1.65
   Type IH glycolipid_C50H89N2O26FULLRCO + Lc4Cer_C44H79N2O22FULLRCO + Type IB glycolipid_C56H99N2O31FULLRCO + (Gal)3 (Glc)1 (GlcNAc)1 (Cer)1_C55H95N3O30FULLRCO + 5 GDP-L-fucose_C16H23N5O15P2 + Type IA glycolipid_C58H102N3O31FULLRCO → 5 H+_H + (Gal)2 (GalNAc)1 (Glc)1 (GlcNAc)1 (LFuc)2 (Cer)1_C64H112N3O35FULLRCO + IV3-a-Neu5Ac,III4-a-Fuc-Lc4Cer_C61H105N3O34FULLRCO + Lea glycolipid_C50H89N2O26FULLRCO + 5 GDP_C10H12N5O11P2 + (Gal)3 (Glc)1 (GlcNAc)1 (LFuc)2 (Cer)1_C62H109N2O35FULLRCO + Leb glycolipid_C56H99N2O30FULLRCO  (GolgiApparatus)

483. ISO_274
   Lactoneotetraosylceramide_C44H79N2O22FULLRCO + 2 CMP-N-acetylneuraminate_C20H29N4O16P + i-antigen_C58H102N3O32FULLRCO → Sialyl-3-paragloboside_C55H95N3O30FULLRCO + 2 H+_H + VI3NeuAc-nLc6Cer_C69H118N4O40FULLRCO + 2 CMP_C9H12N3O8P  (GolgiApparatus)

484. N-acetyllactosaminide beta-1,6-N-acetylglucosaminyl-transferase (ISO_344), EC 2.4.1.150
   UDP-N-acetyl-D-glucosamine_C17H25N3O17P2 + i-antigen_C58H102N3O32FULLRCO → (Gal)3 (Glc)1 (GlcNAc)3 (Cer)1_C66H115N4O37FULLRCO + UDP_C9H11N2O12P2 + H+_H  (GolgiApparatus)

485. Lactosylceramide alpha-2,3-sialyltransferase, Golgi apparatus (ISO_384), EC 2.4.99.9
   CMP-N-acetylneuraminate_C20H29N4O16P + galactosyl glucosyl ceramide_C30H56NO12FULLRCO → H+_H + CMP_C9H12N3O8P + ganglioside GM3 (homo sapiens)_C41H72N2O20FULLRCO  (GolgiApparatus)

486. UDP-GlcNAc:betaGal beta-1,3-N-acetylglucosaminyltransferase 5 (ISO_840)
   UDP-N-acetyl-D-glucosamine_C17H25N3O17P2 + galactosyl glucosyl ceramide_C30H56NO12FULLRCO → (Gal)1 (Glc)1 (GlcNAc)1 (Cer)1_C38H69N2O17FULLRCO + UDP_C9H11N2O12P2 + H+_H  (GolgiApparatus)

487. GlcNAc N-deacetylase / N-sulfotransferase (ISO_109)
   heparan sulfate, precursor 9_C87H129N5O69X + 4 H2O_H2O + 4 3'-Phosphoadenylyl sulfate_C10H11N5O13P2S → 4 Acetate_C2H3O2 + 4 H+_H + 4 Adenosine 3',5'-bisphosphate_C10H11N5O10P2 + heparan sulfate, precursor 10_C79H121N5O77S4X  (GolgiApparatus)

488. heparosan-N-sulfate-glucuronate 5-epimerase (ISO_582), EC 5.1.3.17
   heparan sulfate, precursor 10_C79H121N5O77S4X → heparan sulfate, precursor 11_C79H121N5O77S4X  (GolgiApparatus)

489. uronyl 2-sulfotransferase, Golgi (ISO_671)
   heparan sulfate, precursor 11_C79H121N5O77S4X + 2 3'-Phosphoadenylyl sulfate_C10H11N5O13P2S → 2 H+_H + 2 Adenosine 3',5'-bisphosphate_C10H11N5O10P2 + heparan sulfate, precursor 12_C79H119N5O83S6X  (GolgiApparatus)

490. heparan sulfate 6-sulfotransferase, Golgi apparatus (ISO_556)
   3 3'-Phosphoadenylyl sulfate_C10H11N5O13P2S + heparan sulfate, precursor 12_C79H119N5O83S6X → 3 H+_H + 3 Adenosine 3',5'-bisphosphate_C10H11N5O10P2 + heparan sulfate, precursor 13_C79H116N5O92S9X  (GolgiApparatus)

491. ISO_835, EC 2.8.2.23
   2 3'-Phosphoadenylyl sulfate_C10H11N5O13P2S + heparan sulfate, precursor 14_C79H115N5O95S10X + heparan sulfate, precursor 13_C79H116N5O92S9X → 2 H+_H + heparan sulfate, precursor 15_C79H114N5O98S11X + heparan sulfate, precursor 14_C79H115N5O95S10X + 2 Adenosine 3',5'-bisphosphate_C10H11N5O10P2  (GolgiApparatus)

492. ISO_869, EC 2.8.2.23
   heparan sulfate, precursor 15_C79H114N5O98S11X + 3 3'-Phosphoadenylyl sulfate_C10H11N5O13P2S + heparan sulfate, precursor 14_C79H115N5O95S10X + heparan sulfate, precursor 13_C79H116N5O92S9X → 3 H+_H + heparan sulfate, precursor 15_C79H114N5O98S11X + heparan sulfate proteoglycan_C79H113N5O101S12X + heparan sulfate, precursor 14_C79H115N5O95S10X + 3 Adenosine 3',5'-bisphosphate_C10H11N5O10P2  (GolgiApparatus)

493. heparin-glucosamine 3-O-sulfotransferase (ISO_442), EC 2.8.2.23
   3'-Phosphoadenylyl sulfate_C10H11N5O13P2S + heparan sulfate, precursor 14_C79H115N5O95S10X → H+_H + heparan sulfate, precursor 15_C79H114N5O98S11X + Adenosine 3',5'-bisphosphate_C10H11N5O10P2  (GolgiApparatus)

494. heparin-glucosamine 3-O-sulfotransferase (ISO_672), EC 2.8.2.23
   heparan sulfate, precursor 15_C79H114N5O98S11X + 3'-Phosphoadenylyl sulfate_C10H11N5O13P2S → H+_H + heparan sulfate proteoglycan_C79H113N5O101S12X + Adenosine 3',5'-bisphosphate_C10H11N5O10P2  (GolgiApparatus)

495. ISO_414, EC 3.2.1.113
   2 (alpha-D-mannosyl)7-beta-D-mannosyl-diacetylchitobiosyl-L-asparagine, isoform B (protein)_C64H107N2O50X + (alpha-D-mannosyl)5-beta-D-mannosyl-diacetylchitobiosyl-L-asparagine (protein)_C52H87N2O40X + (alpha-D-mannosyl)5-beta-D-mannosyl-diacetylchitobiosyl-L-asparagine (protein)_C52H87N2O40X + (alpha-D-mannosyl)7-beta-D-mannosyl-diacetylchitobiosyl-L-asparagine, isoform C (protein)_C64H107N2O50X + 15 H2O_H2O + (alpha-D-mannosyl)6-beta-D-mannosyl-diacetylchitobiosyl-L-asparagine (protein)_C58H97N2O45X + (alpha-D-mannosyl)6-beta-D-mannosyl-diacetylchitobiosyl-L-asparagine (protein)_C58H97N2O45X + 2 (alpha-D-mannosyl)7-beta-D-mannosyl-diacetylchitobiosyl-L-asparagine, isoform A (protein)_C64H107N2O50X + 2 (alpha-D-mannosyl)6-beta-D-mannosyl-diacetylchitobiosyl-L-asparagine (protein)_C58H97N2O45X + 2 (alpha-D-mannosyl)8-beta-D-mannosyl-diacetylchitobiosyl-L-asparagine (protein)_C70H117N2O55X + (alpha-D-mannosyl)5-beta-D-mannosyl-diacetylchitobiosyl-L-asparagine (protein)_C52H87N2O40X + (alpha-D-mannosyl)6-beta-D-mannosyl-diacetylchitobiosyl-L-asparagine (protein)_C58H97N2O45X → 3 (alpha-D-mannosyl)4-beta-D-mannosyl-diacetylchitobiosyl-L-asparagine (protein)_C46H77N2O35X + (alpha-D-mannosyl)5-beta-D-mannosyl-diacetylchitobiosyl-L-asparagine (protein)_C52H87N2O40X + 2 (alpha-D-mannosyl)5-beta-D-mannosyl-diacetylchitobiosyl-L-asparagine (protein)_C52H87N2O40X + (alpha-D-mannosyl)7-beta-D-mannosyl-diacetylchitobiosyl-L-asparagine, isoform C (protein)_C64H107N2O50X + (alpha-D-mannosyl)6-beta-D-mannosyl-diacetylchitobiosyl-L-asparagine (protein)_C58H97N2O45X + 2 (alpha-D-mannosyl)6-beta-D-mannosyl-diacetylchitobiosyl-L-asparagine (protein)_C58H97N2O45X + (alpha-D-mannosyl)7-beta-D-mannosyl-diacetylchitobiosyl-L-asparagine, isoform A (protein)_C64H107N2O50X + (alpha-D-mannosyl)6-beta-D-mannosyl-diacetylchitobiosyl-L-asparagine (protein)_C58H97N2O45X + 15 D-Mannose_C6H12O6 + 2 (alpha-D-mannosyl)5-beta-D-mannosyl-diacetylchitobiosyl-L-asparagine (protein)_C52H87N2O40X + (alpha-D-mannosyl)6-beta-D-mannosyl-diacetylchitobiosyl-L-asparagine (protein)_C58H97N2O45X  (GolgiApparatus)